Glutathione metabolism in Arabidopsis thaliana
Subsystem of Model Exported from COBRA Toolbox (emilpaulitz/PCM), a genome-scale metabolic model of Arabidopsis thaliana. It holds 8 reactions and 23 genes.

reaction | equation | compartment | EC | gene rule | PMID
Isocitrate:NADP+ oxidoreductase (decarboxylating) | NADP+ + Isocitrate <=> NADPH + CO2, carbon dioxide + alpha-Ketoglutarate, 2-Oxoglutarate | chloroplast | 1.1.1.42 | LOC121991882 or LOC121993147 or LOC121995788 or LOC121997111 or lcl_NC_055994.1_prot_XP_042387950.1_477 or lcl_NC_055995.1_prot_XP_042392845.1_595 or lcl_NC_055996.1_prot_XP_042401887.1_379 or lcl_NC_055996.1_prot_XP_042403760.1_2741 or lcl_NC_055997.1_prot_XP_042405493.1_415 or lcl_NC_055997.1_prot_XP_042407293.1_2660 | -
glutathione:NADP+ oxidoreductase | NADPH + H+, proton + Glutathione disulfide => NADP+ + 2 Glutathione | chloroplast | 1.8.1.7 | LOC121970719 or LOC121975802 or LOC122002171 or LOC122006420 | -
glutathione:hydrogen-peroxide oxidoreductase | Hydrogen peroxide + 2 Glutathione => 2 H2O, water + Glutathione disulfide | chloroplast | 1.11.1.9 | GPX7 [At4g31870] | -
L-cysteinylglycine dipeptidase | H2O, water + Cys-Gly => Glycine + Cysteine | chloroplast | 3.4.11.1, 3.4.11.2, 3.4.11.23, 3.4.13.- | AT4G30910 [At4g30910] or LAP2 [At4g30920] | -
gamma-L-glutamyl-L-cysteine:glycine ligase (ADP-forming) | Adenosine 5-triphosphate + Glycine + gamma-L-Glutamyl-L-cysteine => Adenosine 5-diphosphate + Orthophosphate + Glutathione + 2 H+, proton | chloroplast | 6.3.2.3 | GSH2 [At5g27380] | -
glutathione:dehydroascorbate oxidoreductase | 2 Glutathione + Dehydroascorbate => Ascorbate + Glutathione disulfide | chloroplast | 1.8.5.1 | DHAR3 [At5g16710] | -
glutathione gamma-glutamylaminopeptidase | H2O, water + Glutathione => Glutamate + Cys-Gly | chloroplast | 3.4.19.13 | unknown gene | -
L-glutamate:L-cysteine gamma-ligase (ADP-forming) | Adenosine 5-triphosphate + Glutamate + Cysteine => Adenosine 5-diphosphate + Orthophosphate + gamma-L-Glutamyl-L-cysteine | chloroplast | 6.3.2.2 | LOC122019803 or LOC122023656 or lcl_NC_056002.1_prot_XP_042433268.1_3431 or lcl_NC_056003.1_prot_XP_042437831.1_3632 | -